Carbon metabolism - Candidatus Chlorohelix allophototropha
KEGG pathway call01200
Organism: Candidatus Chlorohelix allophototropha (Prokaryotes > Bacteria > Chloroflexota > Chlorohelix)
Genes are placed on KEGG's reference pathway by orthology. The organism may not use every step.
Class: Pathway map

[Pentose phosphate pathway (Pentose phosphate cycle) (module M00004, complete in this genome)]
Step 1: beta-D-Glucose 6-phosphate => D-Glucono-1,5-lactone 6-phosphate. beta-D-Glucose 6-phosphate + NADP+ <=> D-Glucono-1,5-lactone 6-phosphate + NADPH + H+ (R02736, EC 1.1.1.363, 1.1.1.49). Catalysed by glucose-6-phosphate 1-dehydrogenase: zwf (OZ401_003715). Alternatively: beta-D-Glucose 6-phosphate + NAD+ <=> D-Glucono-1,5-lactone 6-phosphate + NADH + H+ (R10907, EC 1.1.1.363). Catalysed by glucose-6-phosphate 1-dehydrogenase: zwf.
Step 2: D-Glucono-1,5-lactone 6-phosphate => 6-Phospho-D-gluconate. D-Glucono-1,5-lactone 6-phosphate + H2O <=> 6-Phospho-D-gluconate (R02035, EC 3.1.1.31). Catalysed by 6-phosphogluconolactonase: pgl (OZ401_003713).
Step 3: 6-Phospho-D-gluconate => D-Ribulose 5-phosphate. 6-Phospho-D-gluconate + NADP+ <=> D-Ribulose 5-phosphate + CO2 + NADPH + H+ (R01528, EC 1.1.1.44). Catalysed by 6-phosphogluconate dehydrogenase: gnd (OZ401_003716), gnd (OZ401_005081). Alternatively: 6-Phospho-D-gluconate + NAD+ <=> D-Ribulose 5-phosphate + CO2 + NADH + H+ (R10221, EC 1.1.1.343). Catalysed by 6-phosphogluconate dehydrogenase: gnd.
Step 4: D-Ribulose 5-phosphate <=> D-Xylulose 5-phosphate (R01529, EC 5.1.3.1). Catalysed by ribulose-phosphate 3-epimerase: rpe (OZ401_002091), rpe (OZ401_004486).
Step 5: From the product of step 3: D-Ribulose 5-phosphate <=> D-Ribose 5-phosphate. D-Ribose 5-phosphate <=> D-Ribulose 5-phosphate (R01056, EC 5.3.1.6). Catalysed by ribose 5-phosphate isomerase A: rpiA (OZ401_002438).
Step 6: D-Ribose 5-phosphate + D-Xylulose 5-phosphate <=> Sedoheptulose 7-phosphate + D-Glyceraldehyde 3-phosphate. Sedoheptulose 7-phosphate + D-Glyceraldehyde 3-phosphate <=> D-Ribose 5-phosphate + D-Xylulose 5-phosphate (R01641, EC 2.2.1.1). Catalysed by transketolase: tkt (OZ401_002093), tkt (OZ401_003718).
Step 7: Sedoheptulose 7-phosphate + D-Glyceraldehyde 3-phosphate <=> D-Erythrose 4-phosphate + D-Fructose 6-phosphate (R08575, EC 2.2.1.2). Catalysed by transaldolase: tal (OZ401_003717), OZ401_003997.
Step 8: D-Erythrose 4-phosphate + D-Xylulose 5-phosphate <=> D-Fructose 6-phosphate + D-Glyceraldehyde 3-phosphate. D-Fructose 6-phosphate + D-Glyceraldehyde 3-phosphate <=> D-Erythrose 4-phosphate + D-Xylulose 5-phosphate (R01067, EC 2.2.1.1). Catalysed by transketolase: tkt.
Step 9: D-Fructose 6-phosphate <=> alpha-D-Glucose 6-phosphate. alpha-D-Glucose 6-phosphate <=> D-Fructose 6-phosphate (R13199, EC 5.3.1.9). Catalysed by glucose-6-phosphate isomerase: pgi (OZ401_001297).
Step 10: alpha-D-Glucose 6-phosphate <=> beta-D-Glucose 6-phosphate (R02739, EC 5.3.1.9). Catalysed by glucose-6-phosphate isomerase: pgi.

[Glycolysis (Embden-Meyerhof pathway), glucose => pyruvate (module M00001, complete in this genome)]
Step 1: alpha-D-Glucose => alpha-D-Glucose 6-phosphate. ATP + alpha-D-Glucose <=> ADP + alpha-D-Glucose 6-phosphate (R01786, EC 2.7.1.2). Catalysed by glucokinase: OZ401_000510, OZ401_001962, OZ401_004116.
Step 2: alpha-D-Glucose 6-phosphate <=> D-Fructose 6-phosphate. Reaction R13199 (pgi), as in step 9 of module M00004.
Step 3: D-Fructose 6-phosphate => D-Fructose 1,6-bisphosphate. ATP + D-Fructose 6-phosphate <=> ADP + D-Fructose 1,6-bisphosphate (R00756, EC 2.7.1.11). Catalysed by 6-phosphofructokinase 1: pfkA (OZ401_003850); ATP-dependent phosphofructokinase / diphosphate-dependent phosphofructokinase: OZ401_001882, OZ401_004676.
Step 4: D-Fructose 1,6-bisphosphate <=> Glycerone phosphate + D-Glyceraldehyde 3-phosphate (R01068, EC 4.1.2.13). Catalysed by fructose-bisphosphate aldolase, class I: OZ401_002814.
Step 5: Glycerone phosphate <=> D-Glyceraldehyde 3-phosphate. D-Glyceraldehyde 3-phosphate <=> Glycerone phosphate (R01015, EC 5.3.1.1). Catalysed by triosephosphate isomerase (TIM): tpiA (OZ401_004106).
Step 6: D-Glyceraldehyde 3-phosphate <=> 3-Phospho-D-glyceroyl phosphate. D-Glyceraldehyde 3-phosphate + Orthophosphate + NAD+ <=> 3-Phospho-D-glyceroyl phosphate + NADH + H+ (R01061, EC 1.2.1.12). Catalysed by glyceraldehyde 3-phosphate dehydrogenase (phosphorylating): OZ401_001984, gap (OZ401_002092).
Step 7: 3-Phospho-D-glyceroyl phosphate <=> 3-Phospho-D-glycerate. ATP + 3-Phospho-D-glycerate <=> ADP + 3-Phospho-D-glyceroyl phosphate (R01512, EC 2.7.2.3). Catalysed by phosphoglycerate kinase: OZ401_004105.
Step 8: 3-Phospho-D-glycerate <=> 2-Phospho-D-glycerate. 2-Phospho-D-glycerate <=> 3-Phospho-D-glycerate (R01518, EC 5.4.2.12). Catalysed by 2,3-bisphosphoglycerate-independent phosphoglycerate mutase: gpmI (OZ401_000343).
Step 9: 2-Phospho-D-glycerate <=> Phosphoenolpyruvate. 2-Phospho-D-glycerate <=> Phosphoenolpyruvate + H2O (R00658, EC 4.2.1.11). Catalysed by enolase 1/2/3: eno (OZ401_003441).
Step 10: Phosphoenolpyruvate => Pyruvate. ATP + Pyruvate <=> ADP + Phosphoenolpyruvate (R00200, EC 2.7.1.40). Catalysed by pyruvate kinase: pyk (OZ401_001161).

[Citrate cycle (TCA cycle, Krebs cycle) (module M00009, complete in this genome)]
Step 1: Acetyl-CoA + Oxaloacetate <=> Citrate. Citrate + CoA <=> Acetyl-CoA + H2O + Oxaloacetate (R00351, EC 2.3.3.1, 2.3.3.5). Catalysed by citrate synthase: OZ401_003758; 2-methylcitrate synthase: OZ401_003847.
Step 2: Citrate => Isocitrate. Citrate <=> cis-Aconitate + H2O (R01325, EC 4.2.1.3). Catalysed by aconitate hydratase A / 2-methylisocitrate dehydratase: acnA (OZ401_000520). Then: Isocitrate <=> cis-Aconitate + H2O (R01900, EC 4.2.1.3). Catalysed by aconitate hydratase A / 2-methylisocitrate dehydratase: acnA. Alternatively: Citrate <=> Isocitrate (R01324, EC 4.2.1.3). Catalysed by aconitate hydratase A / 2-methylisocitrate dehydratase: acnA.
Step 3: Isocitrate => 2-Oxoglutarate. Isocitrate + NADP+ <=> Oxalosuccinate + NADPH + H+ (R01899, EC 1.1.1.42). Catalysed by isocitrate dehydrogenase: OZ401_000641. Then: Oxalosuccinate <=> 2-Oxoglutarate + CO2 (R00268, EC 1.1.1.42). Catalysed by isocitrate dehydrogenase: OZ401_000641. Alternatively: Isocitrate + NADP+ <=> 2-Oxoglutarate + CO2 + NADPH + H+ (R00267, EC 1.1.1.42). Catalysed by isocitrate dehydrogenase: OZ401_000641. Alternatively: Isocitrate + NAD+ <=> 2-Oxoglutarate + CO2 + NADH + H+ (R00709, EC 1.1.1.41). Catalysed by isocitrate dehydrogenase (NAD+): OZ401_003759.
Step 4: 2-Oxoglutarate + Enzyme N6-(lipoyl)lysine => [Dihydrolipoyllysine-residue succinyltransferase] S-succinyldihydrolipoyllysine. Reaction R00621 then R03316 or R01700. No gene is listed for this step.
Step 5: [Dihydrolipoyllysine-residue succinyltransferase] S-succinyldihydrolipoyllysine => Succinyl-CoA + Enzyme N6-(dihydrolipoyl)lysine. Reaction R02570. No gene is listed for this step.
Step 6: Enzyme N6-(dihydrolipoyl)lysine => Enzyme N6-(lipoyl)lysine. Enzyme N6-(dihydrolipoyl)lysine + NAD+ <=> Enzyme N6-(lipoyl)lysine + NADH + H+ (R07618, EC 1.8.1.4). Catalysed by dihydrolipoyl dehydrogenase: lpdA (OZ401_000926), OZ401_001068.
* Alternative to steps 4-5: 2-Oxoglutarate <=> Succinyl-CoA. 2 Reduced ferredoxin + Succinyl-CoA + CO2 + 2 H+ <=> 2 Oxidized ferredoxin + 2-Oxoglutarate + CoA (R01197, EC 1.2.7.11, 1.2.7.3). Catalysed by 2-oxoglutarate/2-oxoacid ferredoxin oxidoreductase subunit alpha: vorB (OZ401_001015), OZ401_003248; 2-oxoglutarate/2-oxoacid ferredoxin oxidoreductase subunit beta: OZ401_001014, OZ401_003247; 2-oxoglutarate ferredoxin oxidoreductase subunit delta: OZ401_001016; 2-oxoglutarate ferredoxin oxidoreductase subunit gamma: OZ401_001013.
Step 7: Succinyl-CoA <=> Succinate. ATP + Succinate + CoA <=> ADP + Orthophosphate + Succinyl-CoA (R00405, EC 6.2.1.5). Catalysed by succinyl-CoA synthetase alpha subunit: sucD (OZ401_002849); succinyl-CoA synthetase beta subunit: sucC (OZ401_002848). Alternatively: Succinyl-CoA + Acetate <=> Acetyl-CoA + Succinate (R10343, EC 2.8.3.18). Catalysed by succinyl-CoA:acetate CoA-transferase: OZ401_004158.
Step 8: Succinate <=> Fumarate. Quinone + Succinate <=> Hydroquinone + Fumarate (R02164, EC 1.3.5.1). Catalysed by succinate dehydrogenase flavoprotein subunit: sdhA (OZ401_003637); succinate dehydrogenase iron-sulfur subunit: OZ401_003636; succinate dehydrogenase cytochrome b subunit: sdhC (OZ401_003639); succinate dehydrogenase membrane anchor subunit: OZ401_003638.
Step 9: Fumarate <=> (S)-Malate. (S)-Malate <=> Fumarate + H2O (R01082, EC 4.2.1.2). Catalysed by fumarate hydratase subunit alpha: OZ401_003420; fumarate hydratase subunit beta: OZ401_003421.
Step 10: (S)-Malate <=> Oxaloacetate. (S)-Malate + NAD+ <=> Oxaloacetate + NADH + H+ (R00342, EC 1.1.1.37). Catalysed by malate dehydrogenase: mdh (OZ401_000405).

[Glyoxylate cycle (module M00012, complete in this genome)]
Step 1: Acetyl-CoA + Oxaloacetate <=> Citrate. Reaction R00351 (OZ401_003758, OZ401_003847), as in step 1 of module M00009.
Step 2: Citrate => cis-Aconitate. Reaction R01325 (acnA), as in step 2 of module M00009.
Step 3: cis-Aconitate => Isocitrate. Reaction R01900 (acnA), as in step 2 of module M00009.
Step 4: Isocitrate => Glyoxylate. Isocitrate <=> Succinate + Glyoxylate (R00479, EC 4.1.3.1). Catalysed by isocitrate/methylisocitrate lyase: aceA (OZ401_000454).
Step 5: Acetyl-CoA + Glyoxylate <=> (S)-Malate. (S)-Malate + CoA <=> Acetyl-CoA + H2O + Glyoxylate (R00472, EC 2.3.3.9). Catalysed by malate synthase: aceB (OZ401_000465).
Step 6: (S)-Malate <=> Oxaloacetate. Reaction R00342 (mdh), as in step 10 of module M00009.

[Glycine cleavage system (module M00621, complete in this genome)]
Step 1: Glycine + Lipoylprotein <=> [Protein]-S8-aminomethyldihydrolipoyllysine + CO2 (R03425, EC 1.4.4.2). Catalysed by glycine cleavage system P protein (glycine dehydrogenase) subunit 1: gcvPA (OZ401_003642); glycine cleavage system P protein (glycine dehydrogenase) subunit 2: gcvPB (OZ401_002178).
Step 2: [Protein]-S8-aminomethyldihydrolipoyllysine + Tetrahydrofolate <=> Dihydrolipoylprotein + 5,10-Methylenetetrahydrofolate + Ammonia (R04125, EC 2.1.2.10). Catalysed by glycine cleavage system T protein (aminomethyltransferase): gcvT (OZ401_003644).
Step 3: Dihydrolipoylprotein => Lipoylprotein. Dihydrolipoylprotein + NAD+ <=> Lipoylprotein + NADH + H+ (R03815, EC 1.8.1.4). Catalysed by dihydrolipoyl dehydrogenase: lpdA, OZ401_001068.
Step 4: From the substrate of step 2: Glycine + Tetrahydrofolate => Ammonia + 5,10-Methylenetetrahydrofolate. Glycine + Tetrahydrofolate + NAD+ <=> 5,10-Methylenetetrahydrofolate + Ammonia + CO2 + NADH + H+ (R01221, EC 1.4.1.27). Catalysed by glycine cleavage system P protein (glycine dehydrogenase) subunit 1: gcvPA; glycine cleavage system P protein (glycine dehydrogenase) subunit 2: gcvPB; dihydrolipoyl dehydrogenase: lpdA, OZ401_001068; glycine cleavage system T protein (aminomethyltransferase): gcvT; glycine cleavage system H protein: gcvH (OZ401_003643).

[Serine biosynthesis, glycerate-3P => serine (module M00020, complete in this genome)]
Step 1: 3-Phospho-D-glycerate => 3-Phosphonooxypyruvate. 3-Phospho-D-glycerate + NAD+ <=> 3-Phosphonooxypyruvate + NADH + H+ (R01513, EC 1.1.1.95). Catalysed by D-3-phosphoglycerate dehydrogenase / 2-oxoglutarate reductase: serA (OZ401_001550), serA (OZ401_002303).
Step 2: 3-Phosphonooxypyruvate => O-Phospho-L-serine. O-Phospho-L-serine + 2-Oxoglutarate <=> 3-Phosphonooxypyruvate + L-Glutamate (R04173, EC 2.6.1.52). Catalysed by phosphoserine aminotransferase: serC (OZ401_002400).
Step 3: O-Phospho-L-serine => L-Serine. O-Phospho-L-serine + H2O <=> L-Serine + Orthophosphate (R00582, EC 3.1.3.3). Catalysed by phosphoserine phosphatase: serB (OZ401_001069); phosphoserine phosphatase: OZ401_002366.

[Pyruvate oxidation, pyruvate => acetyl-CoA (module M00307, complete in this genome)]
Step 1: Pyruvate + Thiamin diphosphate => 2-(alpha-Hydroxyethyl)thiamine diphosphate. Pyruvate + Thiamin diphosphate <=> 2-(alpha-Hydroxyethyl)thiamine diphosphate + CO2 (R00014, EC 1.2.4.1). Catalysed by pyruvate dehydrogenase E1 component subunit alpha: pdhA (OZ401_000925), OZ401_001065; pyruvate dehydrogenase E1 component subunit beta: OZ401_000924, OZ401_001066.
Step 2: 2-(alpha-Hydroxyethyl)thiamine diphosphate + Enzyme N6-(lipoyl)lysine <=> [Dihydrolipoyllysine-residue acetyltransferase] S-acetyldihydrolipoyllysine + Thiamin diphosphate (R03270, EC 1.2.4.1). Catalysed by pyruvate dehydrogenase E1 component subunit alpha: pdhA, OZ401_001065; pyruvate dehydrogenase E1 component subunit beta: OZ401_000924, OZ401_001066.
Step 3: [Dihydrolipoyllysine-residue acetyltransferase] S-acetyldihydrolipoyllysine => Acetyl-CoA + Enzyme N6-(dihydrolipoyl)lysine. Acetyl-CoA + Enzyme N6-(dihydrolipoyl)lysine <=> CoA + [Dihydrolipoyllysine-residue acetyltransferase] S-acetyldihydrolipoyllysine (R02569, EC 2.3.1.12). Catalysed by pyruvate dehydrogenase E2 component (dihydrolipoyllysine-residue acetyltransferase): OZ401_000923, OZ401_001067.
* Alternative to steps 1-3: Pyruvate => Acetyl-CoA. Pyruvate + CoA + NAD+ <=> Acetyl-CoA + CO2 + NADH + H+ (R00209, EC 1.2.1.104). Catalysed by pyruvate dehydrogenase E1 component subunit alpha: pdhA, OZ401_001065; pyruvate dehydrogenase E1 component subunit beta: OZ401_000924, OZ401_001066; dihydrolipoyl dehydrogenase: lpdA, OZ401_001068; pyruvate dehydrogenase E2 component (dihydrolipoyllysine-residue acetyltransferase): OZ401_000923, OZ401_001067. Alternatively: 2 Reduced ferredoxin + Acetyl-CoA + CO2 + 2 H+ <=> 2 Oxidized ferredoxin + Pyruvate + CoA (R01196, EC 1.2.7.1, 1.2.7.11). Catalysed by 2-oxoglutarate/2-oxoacid ferredoxin oxidoreductase subunit alpha: vorB, OZ401_003248; 2-oxoglutarate/2-oxoacid ferredoxin oxidoreductase subunit beta: OZ401_001014, OZ401_003247; pyruvate-ferredoxin/flavodoxin oxidoreductase: nifJ (OZ401_001073). Alternatively: Pyruvate + CoA + Oxidized flavodoxin <=> Acetyl-CoA + CO2 + Reduced flavodoxin (R10866, EC 1.2.8.1). Catalysed by pyruvate-ferredoxin/flavodoxin oxidoreductase: nifJ.
Step 4: Enzyme N6-(dihydrolipoyl)lysine => Enzyme N6-(lipoyl)lysine. Reaction R07618 (lpdA, OZ401_001068), as in step 6 of module M00009.

[Cysteine biosynthesis, serine => cysteine (module M00021, complete in this genome)]
Step 1: L-Serine => O-Acetyl-L-serine. L-Serine + Acetyl-CoA <=> O-Acetyl-L-serine + CoA (R00586, EC 2.3.1.30). Catalysed by serine O-acetyltransferase: OZ401_001019.
Step 2: O-Acetyl-L-serine + Hydrogen sulfide => L-Cysteine. O-Acetyl-L-serine + Hydrogen sulfide <=> L-Cysteine + Acetate (R00897, EC 2.5.1.47). Catalysed by cysteine synthase: OZ401_002156.

[Reductive pentose phosphate cycle (Calvin cycle) (module M00165, partly present)]
Step 1: CO2 + D-Ribulose 1,5-bisphosphate => 3-Phospho-D-glycerate. D-Ribulose 1,5-bisphosphate + CO2 + H2O <=> 2 3-Phospho-D-glycerate (R00024, EC 4.1.1.39). Catalysed by ribulose-bisphosphate carboxylase large chain: OZ401_002090; ribulose-bisphosphate carboxylase small chain: OZ401_002100.
Step 2: 3-Phospho-D-glycerate <=> 3-Phospho-D-glyceroyl phosphate. Reaction R01512 (OZ401_004105), as in step 7 of module M00001.
Step 3: 3-Phospho-D-glyceroyl phosphate <=> D-Glyceraldehyde 3-phosphate. Reaction R01061 (OZ401_001984, gap), as in step 6 of module M00001.
Step 4: D-Glyceraldehyde 3-phosphate <=> Glycerone phosphate. Reaction R01015 (tpiA), as in step 5 of module M00001.
Step 5: D-Glyceraldehyde 3-phosphate + Glycerone phosphate <=> D-Fructose 1,6-bisphosphate. Reaction R01068 (OZ401_002814), as in step 4 of module M00001.
Step 6: D-Fructose 1,6-bisphosphate => D-Fructose 6-phosphate. D-Fructose 1,6-bisphosphate + H2O <=> D-Fructose 6-phosphate + Orthophosphate (R00762, EC 3.1.3.11). Catalysed by fructose-1,6-bisphosphatase II: glpX (OZ401_000234), OZ401_002095.
Step 7: D-Fructose 6-phosphate + D-Glyceraldehyde 3-phosphate <=> D-Erythrose 4-phosphate + D-Xylulose 5-phosphate. Reaction R01067 (tkt), as in step 8 of module M00004.
Step 8: D-Erythrose 4-phosphate + Glycerone phosphate => Sedoheptulose 1,7-bisphosphate. Sedoheptulose 1,7-bisphosphate <=> Glycerone phosphate + D-Erythrose 4-phosphate (R01829, EC 4.1.2.13). Catalysed by fructose-bisphosphate aldolase, class I: OZ401_002814.
Step 9: From the product of step 7: D-Erythrose 4-phosphate + D-Fructose 6-phosphate <=> Sedoheptulose 7-phosphate + D-Glyceraldehyde 3-phosphate. Reaction R08575 (tal, OZ401_003997), as in step 7 of module M00004.
Step 10: From the product of step 8: Sedoheptulose 1,7-bisphosphate => Sedoheptulose 7-phosphate. Reaction R01845. No gene is listed for this step.
Step 11: Sedoheptulose 7-phosphate + D-Glyceraldehyde 3-phosphate <=> D-Ribose 5-phosphate + D-Xylulose 5-phosphate. Reaction R01641 (tkt), as in step 6 of module M00004.
Step 12: D-Ribose 5-phosphate <=> D-Ribulose 5-phosphate. Reaction R01056 (rpiA), as in step 5 of module M00004.
Step 13: From the product of step 11: D-Xylulose 5-phosphate <=> D-Ribulose 5-phosphate. Reaction R01529 (rpe), as in step 4 of module M00004.
Step 14: D-Ribulose 5-phosphate => D-Ribulose 1,5-bisphosphate. ATP + D-Ribulose 5-phosphate <=> ADP + D-Ribulose 1,5-bisphosphate (R01523, EC 2.7.1.19). Catalysed by phosphoribulokinase: OZ401_002094.

[Reductive citrate cycle (Arnon-Buchanan cycle) (module M00173, partly present)]
Step 1: Acetyl-CoA <=> Pyruvate. Reaction R01196 (vorB, OZ401_003248, OZ401_001014, OZ401_003247, nifJ), as in the alternative to steps 1-3 of module M00307. Alternatively: Reaction R10866 (nifJ), as in the alternative to steps 1-3 of module M00307.
Step 2: Pyruvate => Phosphoenolpyruvate. ATP + Pyruvate + Orthophosphate <=> AMP + Phosphoenolpyruvate + Diphosphate (R00206, EC 2.7.9.1). Catalysed by pyruvate, orthophosphate dikinase: ppdK (OZ401_002269).
Step 3: Phosphoenolpyruvate => Oxaloacetate. Orthophosphate + Oxaloacetate <=> H2O + Phosphoenolpyruvate + CO2 (R00345, EC 4.1.1.31). Catalysed by phosphoenolpyruvate carboxylase: ppc (OZ401_002956).
Step 4: Oxaloacetate <=> (S)-Malate. Reaction R00342 (mdh), as in step 10 of module M00009.
Step 5: (S)-Malate <=> Fumarate. Reaction R01082 (OZ401_003420, OZ401_003421), as in step 9 of module M00009.
Step 6: Fumarate <=> Succinate. Reaction R02164 (sdhA, OZ401_003636, sdhC, OZ401_003638), as in step 8 of module M00009.
Step 7: Succinate <=> Succinyl-CoA. Reaction R00405 (sucD, sucC), as in step 7 of module M00009.
Step 8: Succinyl-CoA <=> 2-Oxoglutarate. Reaction R01197 (vorB, OZ401_003248, OZ401_001014, OZ401_003247, OZ401_001016, OZ401_001013), as in the alternative to steps 4-5 of module M00009.
Step 9: 2-Oxoglutarate <=> Isocitrate. Reaction R00267 (OZ401_000641), as in step 3 of module M00009.
Step 10: Isocitrate => cis-Aconitate. Reaction R01900 (acnA), as in step 2 of module M00009.
Step 11: cis-Aconitate => Citrate. Reaction R01325 (acnA), as in step 2 of module M00009.
Step 12: Citrate => (3S)-Citryl-CoA. Reaction R01322. No gene is listed for this step.
Step 13: (3S)-Citryl-CoA => Oxaloacetate + Acetyl-CoA. Reaction R00354. No gene is listed for this step.

[Formaldehyde assimilation, serine pathway (module M00346, partly present)]
Step 1: Glycine => L-Serine. 5,10-Methylenetetrahydrofolate + Glycine + H2O <=> Tetrahydrofolate + L-Serine (R00945, EC 2.1.2.1). Catalysed by glycine hydroxymethyltransferase: OZ401_001141, OZ401_002600, OZ401_004503.
Step 2: L-Serine => Hydroxypyruvate. Reaction R00588. No gene is listed for this step.
Step 3: Hydroxypyruvate => D-Glycerate. Reaction R01388. No gene is listed for this step.
Step 4: D-Glycerate => 2-Phospho-D-glycerate. D-Glycerate + ATP <=> 2-Phospho-D-glycerate + ADP (R08572, EC 2.7.1.165). Catalysed by glycerate 2-kinase: OZ401_003197.
Step 5: 2-Phospho-D-glycerate <=> Phosphoenolpyruvate. Reaction R00658 (eno), as in step 9 of module M00001.
Step 6: Phosphoenolpyruvate => Oxaloacetate. Reaction R00345 (ppc), as in step 3 of module M00173.
Step 7: Oxaloacetate <=> (S)-Malate. Reaction R00342 (mdh), as in step 10 of module M00009.
Step 8: (S)-Malate => L-Malyl-CoA. Reaction R01256. No gene is listed for this step.
Step 9: L-Malyl-CoA <=> Glyoxylate. Reaction R00473. No gene is listed for this step.
Step 10: Glyoxylate => Glycine. Reaction R00588. No gene is listed for this step.

[Propanoyl-CoA metabolism, propanoyl-CoA => succinyl-CoA (module M00741, partly present)]
Step 1: Propanoyl-CoA => (S)-Methylmalonyl-CoA. ATP + Propanoyl-CoA + HCO3- <=> ADP + Orthophosphate + (S)-Methylmalonyl-CoA (R01859, EC 6.4.1.3). Catalysed by propionyl-CoA carboxylase beta subunit: OZ401_000190.
Step 2: (S)-Methylmalonyl-CoA => (R)-Methylmalonyl-CoA. (R)-Methylmalonyl-CoA <=> (S)-Methylmalonyl-CoA (R02765, EC 5.1.99.1). Catalysed by methylmalonyl-CoA/ethylmalonyl-CoA epimerase: mce (OZ401_002415).
Step 3: (R)-Methylmalonyl-CoA <=> Succinyl-CoA (R00833, EC 5.4.99.2). Catalysed by methylmalonyl-CoA mutase, N-terminal domain: OZ401_002201, OZ401_003300; methylmalonyl-CoA mutase, C-terminal domain: OZ401_000093.

[Further reactions]
* Acetyl-CoA => Malonyl-CoA. ATP + Acetyl-CoA + HCO3- <=> ADP + Orthophosphate + Malonyl-CoA (R00742, EC 6.4.1.2). Catalysed by acetyl-CoA carboxylase, biotin carboxylase subunit: accC (OZ401_002199), accC (OZ401_004121), OZ401_004282; acetyl-CoA carboxylase carboxyl transferase subunit alpha: OZ401_001537; acetyl-CoA carboxylase carboxyl transferase subunit beta: accD (OZ401_001536); acetyl-CoA carboxylase biotin carboxyl carrier protein: accB (OZ401_002495), OZ401_004283.
* Crotonoyl-CoA <=> (S)-3-Hydroxybutanoyl-CoA. (S)-3-Hydroxybutanoyl-CoA <=> Crotonoyl-CoA + H2O (R03026, EC 4.2.1.150). Catalysed by short-chain-enoyl-CoA hydratase: OZ401_003799.
* (S)-3-Hydroxybutanoyl-CoA <=> Acetoacetyl-CoA. (S)-3-Hydroxybutanoyl-CoA + NAD+ <=> Acetoacetyl-CoA + NADH + H+ (R01975, EC 1.1.1.35). Catalysed by 3-hydroxyacyl-CoA dehydrogenase: OZ401_002750.
* Acetoacetyl-CoA <=> Acetyl-CoA. 2 Acetyl-CoA <=> CoA + Acetoacetyl-CoA (R00238, EC 2.3.1.9). Catalysed by acetyl-CoA C-acetyltransferase: OZ401_000290, OZ401_003039, OZ401_003043.
* Acetoacetyl-CoA <=> (R)-3-Hydroxybutanoyl-CoA. (R)-3-Hydroxybutanoyl-CoA + NADP+ <=> Acetoacetyl-CoA + NADPH + H+ (R01977, EC 1.1.1.36). Catalysed by acetoacetyl-CoA reductase: OZ401_003046, fabG (OZ401_004094).
* (2S)-Ethylmalonyl-CoA <=> (2R)-Ethylmalonyl-CoA (R09979, EC 5.1.99.1). Catalysed by methylmalonyl-CoA/ethylmalonyl-CoA epimerase: mce.
* D-Ribulose 1,5-bisphosphate => 2-Phosphoglycolate + 3-Phospho-D-glycerate. D-Ribulose 1,5-bisphosphate + Oxygen <=> 3-Phospho-D-glycerate + 2-Phosphoglycolate (R03140, EC 4.1.1.39). Catalysed by ribulose-bisphosphate carboxylase large chain: OZ401_002090; ribulose-bisphosphate carboxylase small chain: OZ401_002100.
* (S)-Malate <=> Pyruvate. (S)-Malate + NAD+ <=> Pyruvate + CO2 + NADH + H+ (R00214, EC 1.1.1.38). Catalysed by malate dehydrogenase (oxaloacetate-decarboxylating): OZ401_003434.
* 5-Methyl-5,6,7,8-tetrahydromethanopterin + Coenzyme M => 2-(Methylthio)ethanesulfonate. 5-Methyl-5,6,7,8-tetrahydromethanopterin + Coenzyme M + 2 Sodium cation(side 1) <=> 5,6,7,8-Tetrahydromethanopterin + 2-(Methylthio)ethanesulfonate + 2 Sodium cation(side 2) (R04347, EC 7.2.1.4). Catalysed by tetrahydromethanopterin S-methyltransferase subunit A: OZ401_003859.
* Acetyl phosphate <=> Acetyl-CoA. Acetyl-CoA + Orthophosphate <=> CoA + Acetyl phosphate (R00230, EC 2.3.1.8). Catalysed by phosphate acetyltransferase: OZ401_002779.
* Acetate => Acetyl-CoA. ATP + Acetate + CoA <=> AMP + Diphosphate + Acetyl-CoA (R00235, EC 6.2.1.1). Catalysed by acetyl-CoA synthetase: acs (OZ401_001080), OZ401_002333, OZ401_002590, OZ401_003077.
* CO2 => Formate. Formate + NADP+ <=> CO2 + NADPH + H+ (R00134, EC 1.17.1.10). Catalysed by formate dehydrogenase (NADP+) alpha subunit: OZ401_003579.
* 10-Formyltetrahydrofolate => 5,10-Methenyltetrahydrofolate. 5,10-Methenyltetrahydrofolate + H2O <=> 10-Formyltetrahydrofolate + H+ (R01655, EC 3.5.4.9). Catalysed by methylenetetrahydrofolate dehydrogenase (NADP+) / methenyltetrahydrofolate cyclohydrolase: OZ401_000323, OZ401_000671, OZ401_001202; methenyltetrahydrofolate cyclohydrolase: OZ401_001203.
* 5,10-Methenyltetrahydrofolate => 5,10-Methylenetetrahydrofolate. 5,10-Methylenetetrahydrofolate + NADP+ <=> 5,10-Methenyltetrahydrofolate + NADPH (R01220, EC 1.5.1.5). Catalysed by methylenetetrahydrofolate dehydrogenase (NADP+) / methenyltetrahydrofolate cyclohydrolase: OZ401_000323, OZ401_000671, OZ401_001202.
* Propanoyl-CoA => Propenoyl-CoA. Electron-transferring flavoprotein + Propanoyl-CoA <=> Reduced electron-transferring flavoprotein + Propenoyl-CoA (R04432, EC 1.3.8.1). Catalysed by butyryl-CoA dehydrogenase: OZ401_001878, OZ401_002029, OZ401_002281, OZ401_003798.
* D-Ribose 5-phosphate <=> 5-Phospho-alpha-D-ribose 1-diphosphate. ATP + D-Ribose 5-phosphate <=> AMP + 5-Phospho-alpha-D-ribose 1-diphosphate (R01049, EC 2.7.6.1). Catalysed by ribose-phosphate pyrophosphokinase: OZ401_002237, OZ401_003267.
* 2-Oxoglutarate <=> L-Glutamate. L-Glutamate + NADP+ + H2O <=> 2-Oxoglutarate + Ammonia + NADPH + H+ (R00248, EC 1.4.1.3). Catalysed by glutamate dehydrogenase (NAD(P)+): OZ401_001481, OZ401_003433.
* (Z)-But-2-ene-1,2,3-tricarboxylate <=> (2S,3R)-3-Hydroxybutane-1,2,3-tricarboxylate. (2S,3R)-3-Hydroxybutane-1,2,3-tricarboxylate <=> (Z)-But-2-ene-1,2,3-tricarboxylate + H2O (R04425, EC 4.2.1.99). Catalysed by aconitate hydratase A / 2-methylisocitrate dehydratase: acnA.
* D-Glyceraldehyde => D-Glycerate. D-Glyceraldehyde + H2O + Oxidized ferredoxin <=> D-Glycerate + H+ + Reduced ferredoxin (R08571, EC 1.2.7.5). Catalysed by aldehyde:ferredoxin oxidoreductase: OZ401_000486.
* 4-Hydroxybutanoic acid <=> 4-Hydroxybutyryl-CoA. 4-Hydroxybutanoic acid + Acetyl-CoA <=> 4-Hydroxybutyryl-CoA + Acetate (R05336, EC 2.8.3.-). Catalysed by 4-hydroxybutyrate CoA-transferase: OZ401_001460.
* Butanoyl-CoA => Crotonoyl-CoA. Butanoyl-CoA + FAD <=> FADH2 + Crotonoyl-CoA (R01175, EC 1.3.8.1). Catalysed by butyryl-CoA dehydrogenase: OZ401_001878, OZ401_002029, OZ401_002281, OZ401_003798.
* (S)-3-Hydroxybutanoyl-CoA <=> Acetoacetyl-CoA. (S)-3-Hydroxybutanoyl-CoA + NADP+ <=> Acetoacetyl-CoA + NADPH + H+ (R01976, EC 1.1.1.157). Catalysed by 3-hydroxybutyryl-CoA dehydrogenase: OZ401_002836, OZ401_003413, OZ401_003800.
* 2-Oxoglutarate => Succinyl-CoA. 2-Oxoglutarate + CoA + NAD+ <=> Succinyl-CoA + CO2 + NADH + H+ (R08549, EC 1.2.1.105). Catalysed by dihydrolipoyl dehydrogenase: lpdA, OZ401_001068.
* alpha-D-Glucose 6-phosphate <=> beta-D-Fructose 6-phosphate (R02740, EC 5.3.1.9). Catalysed by glucose-6-phosphate isomerase: pgi.
* L-Serine => Ammonia + Pyruvate. L-Serine <=> Pyruvate + Ammonia (R00220, EC 4.3.1.19). Catalysed by threonine dehydratase: ilvA (OZ401_000111), OZ401_000469, OZ401_002955.
* Links Coenzyme M + 5-Methyl-H4SPT and 2-(Methylthio)ethanesulfonate + Tetrahydrosarcinapterin. 5-Methyl-H4SPT + Coenzyme M + 2 Sodium cation(side 1) <=> Tetrahydrosarcinapterin + 2-(Methylthio)ethanesulfonate + 2 Sodium cation(side 2) (R12291, EC 7.2.1.4). Catalysed by tetrahydromethanopterin S-methyltransferase subunit A: OZ401_003859.

[Modules complete in this genome]
* Serine biosynthesis, glycerate-3P => serine (M00020)
* Cysteine biosynthesis, serine => cysteine (M00021)
* Citrate cycle, first carbon oxidation, oxaloacetate => 2-oxoglutarate (M00010)
* Citrate cycle, second carbon oxidation, 2-oxoglutarate => oxaloacetate (M00011)
* Glyoxylate cycle (M00012)
* Glycolysis, core module involving three-carbon compounds (M00002)
* Pentose phosphate pathway (Pentose phosphate cycle) (M00004)
* PRPP biosynthesis, ribose-5P => PRPP (M00005)
* Pentose phosphate pathway, oxidative phase, glucose-6P => ribulose-5P (M00006)
* Glycolysis (Embden-Meyerhof pathway), glucose => pyruvate (M00001)
* Pentose phosphate pathway, non-oxidative phase, fructose-6P => ribose-5P (M00007)
* Citrate cycle (TCA cycle, Krebs cycle) (M00009)
* Glycine cleavage system (M00621)
* CAM (Crassulacean acid metabolism), dark (M00168)
* Pyruvate oxidation, pyruvate => acetyl-CoA (M00307)
